One subsystem of AGORA2 Staphylococcus aureus M0035, a genome-scale metabolic model of Staphylococcus aureus M0035, version 2.01: 7 reactions and 5 genes.

reaction | equation | compartment | EC | gene rule | PMID
5-aminosalicylic acid acetylation | 5-Aminosalicylic Acid (Mesalamine) [extracellular space] + Acetyl-CoA [cytosol] => N-Acetyl-5-Aminosalicylic Acid [extracellular space] + Coenzyme A [cytosol] | several | - | 1157006.3.2197_49.peg | -
Glycerone Phosphate Phosphohydrolase (Fostamatinib) | O2 [extracellular space] + R788 (Fostamatinib) [extracellular space] => Carbon dioxide [extracellular space] + proton [cytosol] + hydrogenphosphate [cytosol] + R406 [extracellular space] | several | - | 1157006.3.2126.peg | -
Chloramphenicol Microbiota nitroreduction | Chloramphenicol + proton + Nicotinamide adenine dinucleotide phosphate - reduced <=> Water + Nicotinamide adenine dinucleotide phosphate + Nitrosochloramphenicol | cytosol | - | 1157006.3.2020.peg or 1157006.3.2021.peg | -
Clonazepam Microbiota nitroreduction | Clonazepam + 3 proton + 3 Nicotinamide adenine dinucleotide phosphate - reduced <=> 7-Aminoclonazepam + 2 Water + 3 Nicotinamide adenine dinucleotide phosphate | cytosol | - | 1157006.3.2020.peg or 1157006.3.2021.peg | -
Cytidine Deaminase (Gemcitabine) | Gemcitabine + Water + proton => 2,2-Difluorodeoxyuridine + Ammonium | cytosol | - | 1157006.3.1092.peg | -
5-aminosalicylic acid acetylation | Acetyl-CoA [cytosol] + Isoniazid [extracellular space] <=> N-Acetylisoniazid [extracellular space] + Coenzyme A [cytosol] | several | - | 1157006.3.2197_49.peg | -
Nitrazepam Microbiota nitroreduction | 3 proton + 3 Nicotinamide adenine dinucleotide phosphate - reduced + Nitrazepam, Benzalin, Neozepam <=> 7-Amino Nitrozepam + 2 Water + 3 Nicotinamide adenine dinucleotide phosphate | cytosol | - | 1157006.3.2020.peg or 1157006.3.2021.peg | -

Subsystem: Drug metabolism